A KEGG organism pathway
Organism: Camelus bactrianus (Bactrian camel) (Eukaryotes > Animals > Mammals > Artiodactyla)
Derived from the reference map by orthology, which does not show that the pathway is active here.

[Reaction sequence 1]
1. Glycerone phosphate <=> D-Glyceraldehyde 3-phosphate. D-Glyceraldehyde 3-phosphate <=> Glycerone phosphate (R01015, EC 5.3.1.1). Catalysed by triosephosphate isomerase (TIM): TPI1 (105071207).
2. D-Glyceraldehyde 3-phosphate <=> 3-Phospho-D-glyceroyl phosphate. D-Glyceraldehyde 3-phosphate + Orthophosphate + NAD+ <=> 3-Phospho-D-glyceroyl phosphate + NADH + H+ (R01061, EC 1.2.1.12). Catalysed by glyceraldehyde 3-phosphate dehydrogenase (phosphorylating): GAPDH (105071103), 105083269.
3. 3-Phospho-D-glyceroyl phosphate <=> 3-Phospho-D-glycerate. ATP + 3-Phospho-D-glycerate <=> ADP + 3-Phospho-D-glyceroyl phosphate (R01512, EC 2.7.2.3). Catalysed by phosphoglycerate kinase: PGK1 (105065505), PGK2 (105083859).
4. 3-Phospho-D-glycerate <=> 2-Phospho-D-glycerate. 2-Phospho-D-glycerate <=> 3-Phospho-D-glycerate (R01518, EC 5.4.2.11). Catalysed by 2,3-bisphosphoglycerate-dependent phosphoglycerate mutase: PGAM2 (105080192), PGAM1 (105081784).
5. 2-Phospho-D-glycerate <=> Phosphoenolpyruvate. 2-Phospho-D-glycerate <=> Phosphoenolpyruvate + H2O (R00658, EC 4.2.1.11). Catalysed by enolase 1/2/3: ENO1 (105071003), ENO2 (105071081), ENO3 (105072074); enolase 4: ENO4 (105080759).
6. Phosphoenolpyruvate => Pyruvate. ATP + Pyruvate <=> ADP + Phosphoenolpyruvate (R00200, EC 2.7.1.40). Catalysed by pyruvate kinase: PKM (105069218); pyruvate kinase isozymes R/L: PKLR (105068153).

[Reaction sequence 2]
1. Ammonia => Carbamoyl phosphate. 2 ATP + Ammonia + CO2 + H2O <=> 2 ADP + Orthophosphate + Carbamoyl phosphate (R00149, EC 6.3.4.16). Catalysed by carbamoyl-phosphate synthase (ammonia): CPS1 (105072943).
2. Carbamoyl phosphate + L-Ornithine => L-Citrulline. Carbamoyl phosphate + L-Ornithine <=> Orthophosphate + L-Citrulline (R01398, EC 2.1.3.3). Catalysed by ornithine carbamoyltransferase: OTC (105064559).
3. L-Citrulline + L-Aspartate => N-(L-Arginino)succinate. ATP + L-Citrulline + L-Aspartate <=> AMP + Diphosphate + N-(L-Arginino)succinate (R01954, EC 6.3.4.5). Catalysed by argininosuccinate synthase: ASS1 (105069696).
4. N-(L-Arginino)succinate => L-Arginine + Fumarate. N-(L-Arginino)succinate <=> Fumarate + L-Arginine (R01086, EC 4.3.2.1). Catalysed by argininosuccinate lyase: ASL (105082754).
5. L-Arginine => L-Ornithine + Urea. L-Arginine + H2O <=> L-Ornithine + Urea (R00551, EC 3.5.3.1). Catalysed by arginase: ARG2 (105074696), ARG1 (105077217).

[Reaction sequence 3]
1. D-Fructose 6-phosphate + D-Glyceraldehyde 3-phosphate <=> D-Erythrose 4-phosphate + D-Xylulose 5-phosphate (R01067, EC 2.2.1.1). Catalysed by transketolase: TKTL2 (105069406), TKTL1 (105076066), TKT (105080155).
2. D-Erythrose 4-phosphate + D-Fructose 6-phosphate <=> Sedoheptulose 7-phosphate + D-Glyceraldehyde 3-phosphate. Sedoheptulose 7-phosphate + D-Glyceraldehyde 3-phosphate <=> D-Erythrose 4-phosphate + D-Fructose 6-phosphate (R08575, EC 2.2.1.2). Catalysed by transaldolase: TALDO1 (105069820).
3. Sedoheptulose 7-phosphate + D-Glyceraldehyde 3-phosphate <=> D-Ribose 5-phosphate + D-Xylulose 5-phosphate (R01641, EC 2.2.1.1). Catalysed by transketolase: TKTL2, TKTL1, TKT.
4. D-Xylulose 5-phosphate <=> D-Ribulose 5-phosphate. D-Ribulose 5-phosphate <=> D-Xylulose 5-phosphate (R01529, EC 5.1.3.1). Catalysed by ribulose-phosphate 3-epimerase: RPE (105072948).
5. D-Ribulose 5-phosphate <=> D-Ribose 5-phosphate. D-Ribose 5-phosphate <=> D-Ribulose 5-phosphate (R01056, EC 5.3.1.6). Catalysed by ribose 5-phosphate isomerase A: RPIA (105072127).

[Reaction sequence 4]
1. Oxaloacetate + Acetyl-CoA => Citrate. Citrate + CoA <=> Acetyl-CoA + H2O + Oxaloacetate (R00351, EC 2.3.3.1). Catalysed by citrate synthase: CS (105075889).
2. Citrate => Isocitrate. Citrate <=> cis-Aconitate + H2O (R01325, EC 4.2.1.3). Catalysed by aconitate hydratase: ACO2 (105073074), ACO1 (105078734). Then: Isocitrate <=> cis-Aconitate + H2O (R01900, EC 4.2.1.3). Catalysed by aconitate hydratase: ACO2, ACO1. Alternatively: Citrate <=> Isocitrate (R01324, EC 4.2.1.3). Catalysed by aconitate hydratase: ACO2, ACO1.
3. Isocitrate => 2-Oxoglutarate. Isocitrate + NADP+ <=> Oxalosuccinate + NADPH + H+ (R01899, EC 1.1.1.42). Catalysed by isocitrate dehydrogenase: IDH2 (105069069), IDH1 (105072955). Then: Oxalosuccinate <=> 2-Oxoglutarate + CO2 (R00268, EC 1.1.1.42). Catalysed by isocitrate dehydrogenase: IDH2, IDH1. Alternatively: Isocitrate + NADP+ <=> 2-Oxoglutarate + CO2 + NADPH + H+ (R00267, EC 1.1.1.42). Catalysed by isocitrate dehydrogenase: IDH2, IDH1. Alternatively: Isocitrate + NAD+ <=> 2-Oxoglutarate + CO2 + NADH + H+ (R00709, EC 1.1.1.41). Catalysed by isocitrate dehydrogenase (NAD+): IDH3A (105069146), IDH3G (105076079), IDH3B (105083048).

[Reaction sequence 5]
1. 3-Phospho-D-glycerate <=> 3-Phosphonooxypyruvate. 3-Phospho-D-glycerate + NAD+ <=> 3-Phosphonooxypyruvate + NADH + H+ (R01513, EC 1.1.1.95). Catalysed by D-3-phosphoglycerate dehydrogenase / 2-oxoglutarate reductase: PHGDH (105079235).
2. 3-Phosphonooxypyruvate <=> O-Phospho-L-serine. O-Phospho-L-serine + 2-Oxoglutarate <=> 3-Phosphonooxypyruvate + L-Glutamate (R04173, EC 2.6.1.52). Catalysed by phosphoserine aminotransferase: PSAT1 (105067300).
3. O-Phospho-L-serine => L-Serine. O-Phospho-L-serine + H2O <=> L-Serine + Orthophosphate (R00582, EC 3.1.3.3). Catalysed by phosphoserine phosphatase: PSPH (105082760).

[Reaction sequence 6]
1. L-Glutamate => L-Glutamyl 5-phosphate. ATP + L-Glutamate <=> ADP + L-Glutamyl 5-phosphate (R00239, EC 2.7.2.11). Catalysed by delta-1-pyrroline-5-carboxylate synthetase: ALDH18A1 (105081804).
2. L-Glutamyl 5-phosphate => L-Glutamate 5-semialdehyde. L-Glutamate 5-semialdehyde + Orthophosphate + NADP+ <=> L-Glutamyl 5-phosphate + NADPH + H+ (R03313, EC 1.2.1.41). Catalysed by delta-1-pyrroline-5-carboxylate synthetase: ALDH18A1.
3. L-Glutamate 5-semialdehyde => (S)-1-Pyrroline-5-carboxylate. L-Glutamate 5-semialdehyde <=> (S)-1-Pyrroline-5-carboxylate + H2O (R03314). Non-enzymatic.
4. (S)-1-Pyrroline-5-carboxylate => L-Proline. L-Proline + NADP+ <=> (S)-1-Pyrroline-5-carboxylate + NADPH + H+ (R01251, EC 1.5.1.2). Catalysed by pyrroline-5-carboxylate reductase: PYCR1 (105065546), PYCR3 (105073795), PYCR2 (105083851).

[Reaction sequence 7]
1. L-Serine + L-Homocysteine => L-Cystathionine. L-Serine + L-Homocysteine <=> L-Cystathionine + H2O (R01290, EC 4.2.1.22). Catalysed by cystathionine beta-synthase: CBS (105078063).
2. L-Cystathionine => L-Cysteine. L-Cystathionine + H2O <=> L-Cysteine + Ammonia + 2-Oxobutanoate (R01001, EC 4.4.1.1). Catalysed by cystathionine gamma-lyase: CTH (105075542).

[Further reactions]
- 3-Methyl-2-oxobutanoic acid <=> L-Valine. L-Valine + 2-Oxoglutarate <=> 3-Methyl-2-oxobutanoic acid + L-Glutamate (R01214, EC 2.6.1.42). Catalysed by branched-chain amino acid aminotransferase: BCAT1 (105062292), BCAT2 (105062607).
- (S)-3-Methyl-2-oxopentanoic acid <=> L-Isoleucine. L-Isoleucine + 2-Oxoglutarate <=> (S)-3-Methyl-2-oxopentanoic acid + L-Glutamate (R02199, EC 2.6.1.42). Catalysed by branched-chain amino acid aminotransferase: BCAT1, BCAT2.
- L-Homocysteine => L-Methionine. 5-Methyltetrahydrofolate + L-Homocysteine <=> Tetrahydrofolate + L-Methionine (R00946, EC 2.1.1.13). Catalysed by 5-methyltetrahydrofolate--homocysteine methyltransferase: MTR (105075120).
- L-Glutamate => N-Acetyl-L-glutamate. Acetyl-CoA + L-Glutamate <=> CoA + N-Acetyl-L-glutamate (R00259, EC 2.3.1.1). Catalysed by N-acetylglutamate synthase: NAGS (105072561).
- L-Threonine => 2-Oxobutanoate. L-Threonine <=> 2-Oxobutanoate + Ammonia (R00996, EC 4.3.1.19). Catalysed by L-serine/L-threonine ammonia-lyase: SDS (105075691), SDSL (105075692).
- L-Methionine => S-Adenosyl-L-methionine. Orthophosphate + Diphosphate + S-Adenosyl-L-methionine <=> ATP + L-Methionine + H2O (R00177, EC 2.5.1.6). Catalysed by S-adenosylmethionine synthetase: MAT2A (105072100), MAT1A (105075330), MAT2B (105082627).
- N-Acetylornithine => L-Ornithine. N-Acetylornithine + H2O <=> Acetate + L-Ornithine (R00669, EC 3.5.1.14). Catalysed by aminoacylase: ACY1 (105080194).
- D-Fructose 6-phosphate <=> D-Fructose 1,6-bisphosphate. ATP + D-Fructose 6-phosphate <=> ADP + D-Fructose 1,6-bisphosphate (R00756, EC 2.7.1.11). Catalysed by 6-phosphofructokinase 1: PFKP (105074478), PFKM (105076175), PFKL (105078014).
- D-Fructose 1,6-bisphosphate <=> D-Glyceraldehyde 3-phosphate. D-Fructose 1,6-bisphosphate <=> Glycerone phosphate + D-Glyceraldehyde 3-phosphate (R01068, EC 4.1.2.13). Catalysed by fructose-bisphosphate aldolase, class I: ALDOB (105067406), ALDOC (105071569), ALDOA (105082834).
- Phenylpyruvate => L-Phenylalanine. L-Phenylalanine + 2-Oxoglutarate <=> Phenylpyruvate + L-Glutamate (R00694, EC 2.6.1.1). Catalysed by aspartate aminotransferase, cytoplasmic: GOT1L1 (105062176), GOT1 (105081757); aspartate aminotransferase, mitochondrial: GOT2 (105078663).
- 3-(4-Hydroxyphenyl)pyruvate => L-Tyrosine. L-Tyrosine + 2-Oxoglutarate <=> 3-(4-Hydroxyphenyl)pyruvate + L-Glutamate (R00734, EC 2.6.1.1). Catalysed by aspartate aminotransferase, cytoplasmic: GOT1L1, GOT1; aspartate aminotransferase, mitochondrial: GOT2.
- D-Ribose 5-phosphate => 5-Phospho-alpha-D-ribose 1-diphosphate. ATP + D-Ribose 5-phosphate <=> AMP + 5-Phospho-alpha-D-ribose 1-diphosphate (R01049, EC 2.7.6.1). Catalysed by ribose-phosphate pyrophosphokinase: PRPS1 (105061977), PRPS2 (105077752).
- Pyruvate => Oxaloacetate. ATP + Pyruvate + HCO3- <=> ADP + Orthophosphate + Oxaloacetate (R00344, EC 6.4.1.1). Catalysed by pyruvate carboxylase: PC (105070319).
- L-Aspartate <=> Oxaloacetate. L-Aspartate + 2-Oxoglutarate <=> Oxaloacetate + L-Glutamate (R00355, EC 2.6.1.1). Catalysed by aspartate aminotransferase, cytoplasmic: GOT1L1, GOT1; aspartate aminotransferase, mitochondrial: GOT2.
- L-Aspartate => L-Asparagine. ATP + L-Aspartate + L-Glutamine + H2O <=> AMP + Diphosphate + L-Asparagine + L-Glutamate (R00578, EC 6.3.5.4). Catalysed by asparagine synthase (glutamine-hydrolysing): ASNS (105082651).
- L-Glutamate => L-Glutamine. ATP + L-Glutamate + Ammonia <=> ADP + Orthophosphate + L-Glutamine (R00253, EC 6.3.1.2). Catalysed by glutamine synthetase: GLUL (105068938).
- L-Threonine <=> Glycine. L-Threonine <=> Glycine + Acetaldehyde (R00751, EC 4.1.2.48). Catalysed by threonine aldolase: 105065597.
- Glycine <=> L-Serine. 5,10-Methylenetetrahydrofolate + Glycine + H2O <=> Tetrahydrofolate + L-Serine (R00945, EC 2.1.2.1). Catalysed by glycine hydroxymethyltransferase: SHMT2 (105062118), SHMT1 (105083517).
- L-Serine => Pyruvate. L-Serine <=> Pyruvate + Ammonia (R00220, EC 4.3.1.17, 4.3.1.19). Catalysed by L-serine/L-threonine ammonia-lyase: SDS, SDSL.
- 2-Oxoglutarate <=> L-Glutamate. L-Alanine + 2-Oxoglutarate <=> Pyruvate + L-Glutamate (R00258, EC 2.6.1.2). Catalysed by alanine transaminase: GPT2 (105065135), GPT (105073858).
- (S)-1-Pyrroline-5-carboxylate => L-Proline. L-Proline + NAD+ <=> (S)-1-Pyrroline-5-carboxylate + NADH + H+ (R01248, EC 1.5.1.2). Catalysed by pyrroline-5-carboxylate reductase: PYCR1, PYCR3, PYCR2.
- L-Phenylalanine => L-Tyrosine. Tetrahydrobiopterin + L-Phenylalanine + Oxygen <=> Dihydrobiopterin + L-Tyrosine + H2O (R01795, EC 1.14.16.1). Catalysed by phenylalanine-4-hydroxylase: PAH (105081292).
- L-Leucine <=> 4-Methyl-2-oxopentanoate. L-Leucine + 2-Oxoglutarate <=> 4-Methyl-2-oxopentanoate + L-Glutamate (R01090, EC 2.6.1.42). Catalysed by branched-chain amino acid aminotransferase: BCAT1, BCAT2.

This pathway is Biosynthesis of amino acids - Camelus bactrianus (Bactrian camel).
KEGG pathway cbai01230
Class: Pathway map

[Modules complete in this genome]
- Serine biosynthesis, glycerate-3P => serine (M00020)
- Urea cycle (M00029)
- Cysteine biosynthesis, homocysteine + serine => cysteine (M00338)
- Citrate cycle, first carbon oxidation, oxaloacetate => 2-oxoglutarate (M00010)
- Glycolysis, core module involving three-carbon compounds (M00002)
- PRPP biosynthesis, ribose-5P => PRPP (M00005)
- Pentose phosphate pathway, non-oxidative phase, fructose-6P => ribose-5P (M00007)
- Proline biosynthesis, glutamate => proline (M00015)
- Arginine biosynthesis, ornithine => arginine (M00844)
